Sulfur cycle - Sphingobacteriaceae bacterium GW460-11-11-14-LB5
KEGG pathway sbx01320
Organism: Sphingobacteriaceae bacterium GW460-11-11-14-LB5 (Prokaryotes > Bacteria > Bacteroidota > unclassified Sphingobacteriaceae)
The steps and any description are KEGG's general ones. This genome's genes are matched to them by orthology.
Class: Pathway map

Sulfur is one of the six most common chemical elements CHNOPS that constitute living organisms. This map shows a biogeochemical cycle of sulfur compounds and how different microorganisms are responsible for chemical transformations under different environments including atmospheric, hydrospheric and lithospheric environments. Details of chemical reactions and responsible enzymes are shown in map00920 for Sulfur metabolism. Here chemical transformations are represented by KEGG modules, including sulfur reduction from elemental sulfur to hydrogen sulfide by sulfur-reducing bacteria and archaea, sulfide oxidation from hydrogen sulfide to elemental sulfur by sulfur-oxidizing phototrophs, sulfur oxidataion from thiosulfate to sulfate by sulfur-oxidizing chemotrophs, dissimilatory sulfate reduction by sulfate-reducing bacteria and archaea, and assimilatory sulfate reduction by both prokaryotes and eukaryotes excluding animals.

Assimilatory sulfate reduction, sulfate => H2S (module M00176, complete in this genome)
1. Sulfate => Adenylyl sulfate. ATP + Sulfate <=> Diphosphate + Adenylyl sulfate (R00529, EC 2.7.7.4). Catalysed by sulfate adenylyltransferase subunit 1: CA265_04120; sulfate adenylyltransferase subunit 2: CA265_04115.
2. Adenylyl sulfate => 3'-Phosphoadenylyl sulfate. ATP + Adenylyl sulfate <=> ADP + 3'-Phosphoadenylyl sulfate (R00509, EC 2.7.1.25). Catalysed by adenylylsulfate kinase: CA265_17060.
3. 3'-Phosphoadenylyl sulfate => Sulfite. Thioredoxin + 3'-Phosphoadenylyl sulfate <=> Thioredoxin disulfide + Sulfite + Adenosine 3',5'-bisphosphate (R02021, EC 1.8.4.8). Catalysed by phosphoadenosine phosphosulfate reductase: CA265_04110.
4. Sulfite => Hydrogen sulfide. Hydrogen sulfide + 6 Oxidized ferredoxin + 3 H2O <=> Sulfite + 6 Reduced ferredoxin + 6 H+ (R00859, EC 1.8.7.1). Catalysed by sulfite reductase (ferredoxin): CA265_04095.

Further reactions
Hydrogen sulfide => L-Cysteine. O-Acetyl-L-serine + Hydrogen sulfide <=> L-Cysteine + Acetate (R00897, EC 2.5.1.47). Catalysed by cysteine synthase: CA265_13740.

Modules complete in this genome
Cysteine biosynthesis, serine => cysteine (M00021)
Assimilatory sulfate reduction, sulfate => H2S (M00176)
